87541.3 (emmamglass/ProbioticsAndWomensHealth): Sulfur metabolism
Organism: Aerococcus christensenii
4 reactions and 5 genes.
The model file names no subsystems; reactions are grouped by the subsystem or pathway that their identifiers have in BiGG, VMH, KEGG or MetaCyc, so a group may be only a fragment of its pathway.
Gene identifiers with a prefix, such as pam:PANA_1376, appear to be sequence matches in KEGG and can belong to other species.

1. alkanesulfonate, reduced-FMN:oxygen oxidoreductase (rxn07204_c), EC 1.14.14.5
   Alkanesulfonate + FMNH2 + O2 ⇌ Sulfite + H2O + FMN + RCHO  (cytosol)
   Genes: pam:PANA_1376

2. thiosulfate:cyanide sulfurtranserase (rxn01416_c), EC 2.8.1.1
   HCN + H2S2O3 ⇌ Thiocyanate + H+ + Sulfite  (cytosol)
   Genes: frc:KX01_414

3. 3'-Phospho-5'-Adenylyl Sulfate 3'-Phosphohydrolase (rxn33222_c), EC 3.1.3.7
   H2O + 3-phosphoadenylylsulfate → Phosphate + APS  (cytosol)
   Genes: acg:AWM71_05085 or lpg:BB562_10410 or acaa:ACAN_0387

4. L-Homocysteine Hydrogen-Sulfide-Lyase (Deaminating; 2-Oxobutanoate-Forming) (rxn00949_c), EC 4.4.1.2
   H2O + Homocysteine → NH3 + H+ + 2-Oxobutyrate + H2S  (cytosol)

Genes: pam:PANA_1376, acg:AWM71_05085, lpg:BB562_10410, acaa:ACAN_0387, frc:KX01_414